One subsystem of Latilactobacillus_curvatus_ELA204092__testmultiplegenomes.RAST.fbamodel (TheMEMOLab/SalmonMicrobialGenomeAtlas_SMGA), a genome-scale metabolic model of Latilactobacillus curvatus: 4 reactions and 3 genes.
The model file names no subsystems; reactions are grouped by the subsystem or pathway that their identifiers have in BiGG, VMH, KEGG or MetaCyc, so a group may be only a fragment of its pathway.

1. hydrogen-peroxide:hydrogen-peroxide oxidoreductase, EC 1.11.1.21, 1.11.1.6
   2 H2O + O2 -> 2 H2O2  (cytosol_0)
   Genes: Latilactobacillus_curvatus_ELA204092__testmultiplegenomes.RAST.CDS.1171

2. Glycerate NAD plus oxidoreductase, EC 1.1.1.60
   NAD + Glycerate <-> NADH + H+ + Tartronate semialdehyde  (cytosol_0)
   Genes: Latilactobacillus_curvatus_ELA204092__testmultiplegenomes.RAST.CDS.1655

3. Glycerate NADP plus oxidoreductase, EC 1.1.1.60
   NADP + Glycerate <-> NADPH + H+ + Tartronate semialdehyde  (cytosol_0)
   Genes: Latilactobacillus_curvatus_ELA204092__testmultiplegenomes.RAST.CDS.1655

4. 2-Phosphoglycolate phosphohydrolase, EC 3.1.3.18
   H2O + 2-Phosphoglycolate -> Phosphate + Glycolate  (cytosol_0)
   Genes: Latilactobacillus_curvatus_ELA204092__testmultiplegenomes.RAST.CDS.971

Genes: Latilactobacillus_curvatus_ELA204092__testmultiplegenomes.RAST.CDS.1171, Latilactobacillus_curvatus_ELA204092__testmultiplegenomes.RAST.CDS.1655, Latilactobacillus_curvatus_ELA204092__testmultiplegenomes.RAST.CDS.971

Subsystem: Glyoxylate and dicarboxylate metabolism